Phosphatidylcholine Biosynthesis PC(20:5(5Z,8Z,11Z,14Z,17Z)/18:3(6Z,9Z,12Z)) (PW168270)

Organism: Rattus norvegicus
Category: Metabolic
Propagated by homology from PW015646

Reactions among these elements
1. Ethanolamine + Adenosine triphosphate => O-Phosphoethanolamine + Adenosine diphosphate + Hydrogen Ion; catalyst: Choline/ethanolamine kinase (Chka)
2. Cytidine triphosphate + O-Phosphoethanolamine => Pyrophosphate + CDP-ethanolamine; catalyst: Ethanolamine-phosphate cytidylyltransferase (Pcyt2)
3. CDP-ethanolamine + DG(20:5(5Z,8Z,11Z,14Z,17Z)/18:3(6Z,9Z,12Z)/0:0) => Cytidine monophosphate + PE(20:5(5Z,8Z,11Z,14Z,17Z)/18:3(6Z,9Z,12Z)); catalyst: Choline/ethanolaminephosphotransferase
4. S-Adenosylmethionine + PE(20:5(5Z,8Z,11Z,14Z,17Z)/18:3(6Z,9Z,12Z)) => S-Adenosylhomocysteine + PE-NMe(20:5(5Z,8Z,11Z,14Z,17Z)/18:3(6Z,9Z,12Z)); catalyst: Phosphatidylethanolamine N-methyltransferase
5. PE-NMe(20:5(5Z,8Z,11Z,14Z,17Z)/18:3(6Z,9Z,12Z)) + S-Adenosylmethionine => PE-NMe2(20:5(5Z,8Z,11Z,14Z,17Z)/18:3(6Z,9Z,12Z)) + S-Adenosylhomocysteine; catalyst: Phosphatidylethanolamine N-methyltransferase
6. S-Adenosylmethionine + PE-NMe2(20:5(5Z,8Z,11Z,14Z,17Z)/18:3(6Z,9Z,12Z)) => S-Adenosylhomocysteine + PC(20:5(5Z,8Z,11Z,14Z,17Z)/18:3(6Z,9Z,12Z)); catalyst: Phosphatidylethanolamine N-methyltransferase
7. Choline + Adenosine triphosphate => Phosphorylcholine + Adenosine diphosphate; catalyst: Choline/ethanolamine kinase (Chka)
8. Phosphorylcholine + Cytidine triphosphate + Hydrogen Ion => CDP-Choline + Pyrophosphate; catalyst: Choline-phosphate cytidylyltransferase (Pcyt1a)
9. CDP-Choline + DG(20:5(5Z,8Z,11Z,14Z,17Z)/18:3(6Z,9Z,12Z)/0:0) => Cytidine monophosphate + Hydrogen Ion + PC(20:5(5Z,8Z,11Z,14Z,17Z)/18:3(6Z,9Z,12Z)); catalyst: Choline/ethanolaminephosphotransferase
10. Phosphorylcholine => CDP-Choline; catalyst: Choline-phosphate cytidylyltransferase A (Pcyt2)
11. PS(20:5(5Z,8Z,11Z,14Z,17Z)/18:3(6Z,9Z,12Z)) => PE(20:5(5Z,8Z,11Z,14Z,17Z)/18:3(6Z,9Z,12Z)) + Carbon dioxide; catalyst: Phosphatidylserine decarboxylase

Proteins
Ethanolamine-phosphate cytidylyltransferase (Pcyt2, Q6AZ30); Ethanolamine-phosphate cytidylyltransferase (Pcyt2, O88637); Phosphatidylethanolamine N-methyltransferase (Pemt, Q08388); Phosphatidylethanolamine N-methyltransferase (Pemt, Q5BK89); Choline-phosphate cytidylyltransferase; Choline/ethanolamine kinase; Choline/EthanolaminePhosphoTransferase

Genes in the diagram
Pcyt1b, Etnk2, Selenoi, Pisd

Metabolites
Adenosine diphosphate; Adenosine triphosphate; Carbon dioxide; CDP-Choline; CDP-ethanolamine; Choline; Cytidine monophosphate; Cytidine triphosphate; DG(20:5(5Z,8Z,11Z,14Z,17Z)/18:3(6Z,9Z,12Z)/0:0); Ethanolamine; Hydrogen Ion; O-Phosphoethanolamine; PC(20:5(5Z,8Z,11Z,14Z,17Z)/18:3(6Z,9Z,12Z)); PE(20:5(5Z,8Z,11Z,14Z,17Z)/18:3(6Z,9Z,12Z)); PE-NMe(20:5(5Z,8Z,11Z,14Z,17Z)/18:3(6Z,9Z,12Z)); PE-NMe2(20:5(5Z,8Z,11Z,14Z,17Z)/18:3(6Z,9Z,12Z)); Phosphorylcholine; PS(20:5(5Z,8Z,11Z,14Z,17Z)/18:3(6Z,9Z,12Z)); Pyrophosphate; S-Adenosylhomocysteine; S-Adenosylmethionine

Summary
Phosphatidylcholines (PC) are a class of phospholipids that incorporate a phosphocholine headgroup into a diacylglycerol backbone. They are the most abundant phospholipid in eukaryotic cell membranes and has both structural and signalling roles. In eukaryotes, there exist two phosphatidylcholine biosynthesis pathways: the Kennedy pathway and the methylation pathway. The Kennedy pathway begins with the direct phosphorylation of free choline into phosphocholine followed by conversion into CDP-choline and subsequently phosphatidylcholine. It is the major synthesis route in animals. The methylation pathway involves the 3 successive methylations of phosphatidylethanolamine to form phosphatidylcholine. The first reaction of the Kennedy pathway involves the cytosol-localized enzyme choline/ethanolamine kinase catalyzing the conversion of choline into phosphocholine. Second, choline-phosphate cytidylyltransferase, localized to the endoplasmic reticulum membrane, catalyzes the conversion of phosphocholine to CDP-choline. Last, choline/ethanolaminephosphotransferase catalyzes phosphatidylcholine biosynthesis from CDP-choline. It requires either magnesium or manganese ions as cofactors. A parallel Kennedy pathway forms phosphatidylethanolamine from ethanolamine - the only difference being a different enzyme, ethanolamine-phosphate cytidylyltransferase, catalyzing the second step. Phosphatidylethanolamine is also synthesized from phosphatidylserine in the mitochondrial membrane by phosphatidylserine decarboxylase. Phosphatidylethanolamine funnels into the methylation pathway in which phosphatidylethanolamine N-methyltransferase (PEMT) then catalyzes three sequential N-methylation steps to convert phosphatidylethanolamine to phosphatidylcholine. PEMT uses S-adenosyl-L-methionine as a methyl donor.